One subsystem of blankName (saracardoso/Metabolic_Models), a genome-scale metabolic model of Homo sapiens: 30 reactions and 32 genes.

- arachidonate + O2 => 12(R)-HPETE in the cytosol. MAR08545 (EC 1.13.11.-), encoded by ALOX12B. KEGG R07038; MetaNetX MNXR95778.
- (13E)-11alpha-hydroxy-9,15-dioxoprost-13-enoate + H+ + NADPH <=> NADP+ + prostaglandin E1 in the cytosol. MAR08546, encoded by DHRS4 or CBR1 or CBR3. KEGG R04552; MetaNetX MNXR96490.
- H2O + leukotriene C4 => glycine + leukotriene F4 in the cytosol. MAR08547, no gene assigned. Rhea 50743, 50740; MetaNetX MNXR101247. Closed in the default model.
- H2O + LTD4 <=> glycine + leukotriene E4 in the cytosol. MAR08552, no gene assigned. KEGG R05055; MetaNetX MNXR101249.
- H2O + leukotriene F4 <=> glutamate + leukotriene E4 in the cytosol. MAR08549, no gene assigned. KEGG R05207; MetaNetX MNXR100135.
- GSH + leukotriene A4 => leukotriene C4 in the endoplasmic reticulum. MAR08550 (EC 4.4.1.20), encoded by LTC4S. Rhea 17619, 17617; KEGG R03059; MetaNetX MNXR101248. Closed in the default model.
- H2O + leukotriene C4 => glutamate + LTD4 in the endoplasmic reticulum. MAR08548 (EC 2.3.2.2), encoded by GGT5 or GGT1 or GGTLC2 or GGT7 or GGT2P or GGTLC1 or GGT6. KEGG R09875; MetaNetX MNXR100134. Closed in the default model.
- arachidonate + H+ + NADPH + O2 => 12-hydroxy-arachidonate + H2O + NADP+ in the endoplasmic reticulum. MAR08554 (EC 1.14.14.1), encoded by CYP2F1. MetaNetX MNXR102289.
- arachidonate + H+ + NADPH + O2 => 18-hydroxy-arachidonate + H2O + NADP+ in the endoplasmic reticulum. MAR08555 (EC 1.14.14.1), encoded by CYP4F8. MetaNetX MNXR102293.
- arachidonate + H+ + NADPH + O2 => 10-HETE + H2O + NADP+ in the endoplasmic reticulum. MAR08556 (EC 1.14.14.1), encoded by CYP4F12. MetaNetX MNXR102290.
- arachidonate + H+ + NADPH + 2 O2 => H2O + NADP+ + prostaglandin H2 in the cytosol. MAR08557 (EC 1.14.99.1), encoded by PTGS2 or PTGS1. MetaNetX MNXR102588. Closed in the default model.
- arachidonate + H+ + NADPH + 2 O2 => H2O + NADP+ + prostaglandin H2 in the endoplasmic reticulum. MAR08558 (EC 1.14.99.1), encoded by PTGS2 or PTGS1. MetaNetX MNXR102588. Closed in the default model.
- prostaglandin D2 <=> prostaglandin H2 in the endoplasmic reticulum. MAR08559 (EC 5.3.99.2), encoded by PTGDS or HPGDS. Rhea 10603, 10600; KEGG R02266; MetaNetX MNXR102533.
- prostaglandin E2 => prostaglandin H2 in the endoplasmic reticulum. MAR08560 (EC 5.3.99.3), encoded by PTGES3 or PTGES2 or PTGES. Rhea 12896, 12893; KEGG R02265; MetaNetX MNXR102534. Closed in the default model.
- 20-OH-LTB4 + O2 => 20-COOH-LTB4 + H+ + H2O in the endoplasmic reticulum. MAR08561, no gene assigned. MetaNetX MNXR102299. Closed in the default model.
- 20-OH-LTB4 + NADPH + 1.5 O2 => 20-COOH-LTB4 + 2 H2O + NADP+ in the endoplasmic reticulum. Cytochrome P450 Leukotriene B4, no gene assigned. PMID 11160764, 2172735, 3001504. MetaNetX MNXR102299. Closed in the default model.
- prostaglandin E2 => H2O + prostaglandin A2 in the mitochondria. RE2078M, no gene assigned. PMID 10200320, 234423. Rhea 50539, 50536; MetaNetX MNXR103605. Closed in the default model.
- 6,7-dihydro-5-oxo-12-epi-LTB4 + ATP + CoA => 5-oxo-12(R)-hydroxy-eicosa-(8E,10E,14Z)-trienoyl-CoA + AMP + PPi in the mitochondria. Long-Chain-Fatty-Acid- Coenzyme A Ligase (EC 6.2.1.3), encoded by ACSL4 or ACSL3 or ACSL1 or ACSL6 or ACSL5. PMID 9784915. MetaNetX MNXR103874. Closed in the default model.
- 6,7-dihydro-5-oxo-12-epi-LTB4 + ATP + CoA <=> 5-oxo-12(R)-hydroxy-eicosa-(8E,10E,14Z)-trienoyl-CoA + AMP + PPi in the endoplasmic reticulum. Long-Chain-Fatty-Acid- Coenzyme A Ligase (EC 6.2.1.3), encoded by ACSL4 or ACSL3 or SLC27A2 or ACSL1 or ACSL6 or ACSL5. PMID 9784915. MetaNetX MNXR103874.
- 6,7-dihydro-5-oxo-12-epi-LTB4 + ATP + CoA <=> 5-oxo-12(R)-hydroxy-eicosa-(8E,10E,14Z)-trienoyl-CoA + AMP + PPi in the peroxisome. Long-Chain-Fatty-Acid- Coenzyme A Ligase (EC 6.2.1.3), encoded by ACSL4 or ACSL3 or SLC27A2 or ACSL1 or ACSL6 or ACSL5. PMID 9784915. MetaNetX MNXR103874.
- prostaglandin J2 => delta-12-prostaglandin J2 in the endoplasmic reticulum. RE3421R, no gene assigned. PMID 11786541, 8521498. MetaNetX MNXR103894. Closed in the default model.
- 10,11-dihydro-12-epi-LTB4 + H+ + NADPH + O2 => 20-OH-10,11-dihydro-LTB4 + H2O + NADP+ in the cytosol. Leukotriene-B4 20-Monooxygenase (EC 1.14.13.30), no gene assigned. PMID 8244977, 9862787. MetaNetX MNXR103902.
- H+ + NADPH + O2 + 10,11-dihydro-12-epi-LTB4 => 20-OH-10,11-dihydro-LTB4 + H2O + NADP+ in the endoplasmic reticulum. Leukotriene-B4 20-Monooxygenase (EC 1.14.13.30), encoded by CYP4F22 or CYP4F2 or CYP4F3. PMID 8244977, 9862787. MetaNetX MNXR103902. Closed in the default model.
- 10,11-dihydro-12-epi-LTB4 + ATP + CoA <=> 10,11-dihydro-LTB4-CoA + AMP + PPi in the mitochondria. Long-Chain-Fatty-Acid- Coenzyme A Ligase (EC 6.2.1.3), encoded by ACSL4 or ACSL3 or ACSL1 or ACSL6 or ACSL5. PMID 9784915. MetaNetX MNXR103911.
- ATP + CoA + 10,11-dihydro-12-epi-LTB4 => 10,11-dihydro-LTB4-CoA + AMP + PPi in the endoplasmic reticulum. Long-Chain-Fatty-Acid- Coenzyme A Ligase (EC 6.2.1.3), encoded by ACSL4 or ACSL3 or SLC27A2 or ACSL1 or ACSL6 or ACSL5. PMID 9784915. MetaNetX MNXR103911. Closed in the default model.
- 10,11-dihydro-12-epi-LTB4 + ATP + CoA => 10,11-dihydro-LTB4-CoA + AMP + PPi in the peroxisome. Long-Chain-Fatty-Acid- Coenzyme A Ligase (EC 6.2.1.3), encoded by ACSL4 or ACSL3 or SLC27A2 or ACSL1 or ACSL6 or ACSL5. PMID 9784915. MetaNetX MNXR103911. Closed in the default model.
- 3 arachidonate + 5 H+ + 5 O2- => 3 12-peroxy-(5Z,8Z,10E,14Z)-eicosatetraenoate + 4 H2O in the cytosol. RE3452C, no gene assigned. PMID 2123555.
- 15(S)-HPETE => 15(S)-HEPE + H2O in the cytosol. RE3490C (EC 3.1.2.2), no gene assigned. PMID 11034610. MetaNetX MNXR103924. Closed in the default model.
- NAD+ + prostaglandin F2alpha <=> H+ + NADH + 15-Keto-Prostaglandin F2A in the cytosol. Formation of 15-Keto-Prostaglandin F2A (EC 1.1.1.141, 1.1.1.196), encoded by HPGD. PMID 21962087.
- H2O + thromboxane A2 <=> thromboxane B2 in the cytosol. Formation of Thromboxane B2, no gene assigned. PMID 21962087. MetaNetX MNXR104982.

Genes: ALOX12B, DHRS4, CBR1, CBR3, GGT5, GGT1, GGTLC2, GGT7, GGT2P, GGTLC1, GGT6, LTC4S, CYP2F1, CYP4F8, CYP4F12, PTGS2, PTGS1, PTGDS, HPGDS, PTGES3, PTGES2, PTGES, ACSL4, ACSL3, ACSL1, ACSL6, ACSL5, SLC27A2, CYP4F22, CYP4F2, CYP4F3, HPGD

Subsystem: Eicosanoid metabolism